702439.159 (emmamglass/PATHGENN), a genome-scale metabolic model of Prevotella nigrescens F0103: subsystems with one or two reactions
The model file names no subsystems; reactions are grouped by the subsystem or pathway that their identifiers have in BiGG, VMH, KEGG or MetaCyc, so a group may be only a fragment of its pathway.
Identifiers like thc:TCCBUS3UF1_17280 are KEGG genes, often of other species, which seem to stand in for this genome's matching genes.

Fluorobenzoate degradation
1. 5-fluoromuconolactone lactonohydrolase, EC 3.1.1.45
   5-Fluoromuconolactone + H2O ⇌ F- + 2 H+ + Maleylacetate  (cytosol)
   Genes: thc:TCCBUS3UF1_17280
2. 4-fluoromuconolactone lactonohydrolase, EC 3.1.1.45
   4-Fluoromuconolactone + H2O ⇌ 2 H+ + F- + Maleylacetate  (cytosol)
   Genes: thc:TCCBUS3UF1_17280

Benzoate degradation
1. 4-Carboxymuconolactone carboxy-lyase, EC 4.1.1.44
   4-Carboxymuconolactone + H+ → 3-oxoadipate-enol-lactone + CO2  (cytosol)
   Genes: afs:AFR_14515

Biosynthesis of unsaturated fatty acids
1. rxn07573, EC 1.1.1.-
   3-Oxostearoyl-CoA + NADPH + H+ ⇌ 3-Hydroxystearoyl-CoA + NADP  (cytosol)
   Genes: pit:PIN17_0326 or dwd:DSCW_59070 or rfe:RF_1222 or skr:BRX40_19580

dTDP-3-acetamido-alpha-D-fucose biosynthesis
1. Dtdp-3-Amino-3,6-Dideoxy-Alpha-D-Galactopyranose:2-Oxoglutarate Aminotransferase, EC 2.6.1.90
   dTDP-3-amino-3,6-dideoxy-alpha-D-galactopyranose + 2-Oxoglutarate ⇌ TDP-3-keto-6-deoxy--alphaD-galactose + L-Glutamate  (cytosol)
   Genes: ag:AAS55722
2. Dtdp-4-Dehydro-6-Deoxy-Alpha-D-Glucopyranose:Dtdp-3-Dehydro-6-Deoxy-Alpha-D-Galactopyranose Isomerase, EC 5.3.2.3
   dTDP-4-oxo-6-deoxy-D-glucose ⇌ TDP-3-keto-6-deoxy--alphaD-galactose  (cytosol)
   Genes: ag:AAS55720

molybdenum cofactor biosynthesis
1. Adenylyl-Molybdopterin:Molybdate Molybdate Transferase (Amp-Forming), EC 2.10.1.1
   Molybdate + 5'-O-{[({[(5aR,8R,9aR)-2-amino-4-oxo-6-sulfanyl-7-sulfido-3,5,5a,8,9a,10-hexahydro-4H-pyrano[3,2-g]pteridin-8-yl]methoxy}phosphinato)oxy]phosphinato}adenosine + H+ ⇌ Mo-molybdopterin + H2O + AMP  (cytosol)
   Genes: iva:Isova_2221 or aai:AARI_04680

Polyketide sugar unit biosynthesis
1. dTDP-4-amino-4,6-dideoxy-D-glucose:2-oxoglutarate aminotransferase, EC 2.6.1.33
   dTDP-4-amino-4,6-dideoxy-D-glucose + 2-Oxoglutarate ⇌ L-Glutamate + dTDP-4-oxo-6-deoxy-D-glucose  (cytosol)
   Genes: esh:C1N69_14925

enterobacterial common antigen biosynthesis
1. Udp-N-Acetyl-D-Glucosamine:Undecaprenyl-Phosphate N-Acetyl-D-Glucosamine Phosphotransferase, EC 2.7.8.33
   UDP-N-acetylglucosamine + Undecaprenylphosphate ⇌ Undecaprenyl diphospho N-acetyl-glucosamine + UMP  (cytosol)
   Genes: ffa:FFWV33_16615 or gur:Gura_3046 or pit:PIN17_A1788

Glycosphingolipid biosynthesis - ganglio series
1. N-Acetyl-D-galactosaminyl-(N-acetylneuraminyl)-D-galactosyl-D- glucosylceramide N-acetylhexosaminohydrolase, EC 3.2.1.52
   GM2 + H2O ⇌ N-Acetyl-beta-D-galactosamine + GM3  (cytosol)
   Genes: pfus:ADJ77_04110 or gdj:Gdia_1396

Biosynthesis of ansamycins
1. 1-deoxy-1-imino-D-erythrose 4-phosphate synthase, EC 2.2.1.1
   Aminofructose 6-phosphate + ribose-5-phosphate ⇌ Iminoerythrose 4-phosphate + Sedoheptulose7-phosphate  (cytosol)
   Genes: pit:PIN17_A1360

Arachidonic acid metabolism
1. Glutathione: 15-HPETE oxidoreductase, EC 1.11.1.9
   15(S)-HPETE + 2 GSH → Oxidized glutathione + 15(S)-HETE + H2O  (cytosol)
   Genes: pit:PIN17_A1406 or pit:PIN17_A0601
2. Glutathione: 5-HPETE oxidoreductase, EC 1.11.1.9
   5(S)-HPETE + 2 GSH → 5-HETE + H2O + Oxidized glutathione  (cytosol)
   Genes: pit:PIN17_A1406 or pit:PIN17_A0601

Phenylpropanoid biosynthesis
1. S-Adenosyl-L-Methionine:Caffeoyl-Coa 3-O-Methyltransferase, EC 2.1.1.104
   5-Hydroxyferuloyl-CoA + S-Adenosyl-L-methionine ⇌ Sinapoyl-CoA + S-Adenosyl-homocysteine + H+  (cytosol)
   Genes: pit:PIN17_A0739

lactose degradation II
1. 3-Ketolactose Hydrolase, EC 3.2.1.23
   3-Ketolactose + H2O ⇌ beta-D-Glucose + 3-Keto-beta-D-galactose  (cytosol)
   Genes: lrs:PX52LOC_03356

Sphingolipid metabolism
1. R06099, EC 3.2.1.23
   LacCer + H2O ⇌ alpha-D-Galactose + Glucocerebroside  (cytosol)
   Genes: lrs:PX52LOC_03356
2. Acylneuraminyl hydrolase, EC 3.2.1.18
   Cerebroside + 5-acetamido-3,5-dideoxy-D-glycero-beta-D-galacto-non-2-ulopyranosonate ⇌ GM4 + H2O  (cytosol)
   Genes: grw:FTO74_06220 or elt:FGE20_10510

Cyanoamino acid metabolism
1. (5-Glutamyl)-peptide:amino-acid 5-glutamyltransferase, EC 2.3.2.2
   L-3-Cyanoalanine + L-Glutamate ⇌ gamma-Glutamyl-beta-cyanoalanine + H2O  (cytosol)
   Genes: hpaz:K756_11830

Styrene degradation
1. Acrylamidase, EC 3.5.1.4
   Acrylamide + H2O → NH3 + Acrylate  (cytosol)
   Genes: lagg:B0E33_10030
2. rxn03799, EC 2.8.3.12
   Acrylate + Acetyl-CoA ⇌ Acetate + Acrylyl-CoA  (cytosol)
   Genes: acou:A5CBH24_21700

Rapoport-Luebering glycolytic shunt
1. Mipp1, EC 3.1.3.80
   DPG + H2O ⇌ Phosphate + 2-Phospho-D-glycerate  (cytosol)
   Genes: fpp:FPB0191_00112

N-Glycan biosynthesis
1. GDPmannose:dolichyl-phosphate O-beta-D-mannosyltransferase, EC 2.4.1.83
   GDP-mannose + Dolichyl phosphate + H+ ⇌ Dolichyl phosphate D-mannose + GDP  (cytosol)
   Genes: pit:PIN17_A1170 or dvm:DvMF_0756

pyruvate fermentation to acetate and lactate I
1. Pyruvate Dehydrogenase, EC 1.2.1.-, 1.2.1.M10, 1.2.4.1
   NAD + CoA + Pyruvate ⇌ NADH + CO2 + Acetyl-CoA  (cytosol)
   Genes: pit:PIN17_A1430

superpathway of cytosolic glycolysis (plants), pyruvate dehydrogenase and TCA cycle
1. 2-Oxoglutarate dehydrogenase complex, EC 1.2.1.M9, 1.2.4.2, 1.8.1.4
   NAD + CoA + 2-Oxoglutarate ⇌ NADH + CO2 + Succinyl-CoA  (cytosol)
   Genes: pit:PIN17_A1430

superpathway of seleno-compound metabolism
1. O3-Acetyl-L-serine acetate-lyase (adding hydrogen sulfide), EC 2.5.1.47
   O-Acetyl-L-serine + Selenide ⇌ Selenocysteine + Acetate  (cytosol)
   Genes: pfla:Pflav_073950

Caprolactam degradation
1. N-cyclohexylformamide hydro-lyase, EC 4.2.1.103
   N-Cyclohexylformamide + H+ ⇌ Cyclohexyl isocyanide + H2O  (cytosol)
   Genes: smul:SMUL_0876
2. epsilon-Caprolactone lactonohydrolase, EC 3.1.1.-, 3.1.1.17
   2-Oxepanone + H2O → 6-Hydroxyhexanoate + H+  (cytosol)
   Genes: lmoi:VV02_08280 or add:HUW48_06260

Butirosin and neomycin biosynthesis
1. FMNH2:NAD+ oxidoreductase, EC 1.5.1.-, 1.5.1.29, 1.5.1.39
   FMNH2 + NAD ⇌ NADH + FMN + H+  (cytosol)
   Genes: pdn:HMPREF9137_2494
2. FMN reductase, EC 1.5.1.-, 1.5.1.29, 1.5.1.38
   NADPH + FMN + H+ ⇌ NADP + FMNH2  (cytosol)
   Genes: pdn:HMPREF9137_2494

Polycyclic aromatic hydrocarbon degradation
1. Cis-4,5-Dihydroxycyclohexa-1(6),2-Diene-1,2-Dicarboxylate:Nad+ Oxidoreductase, EC 1.3.1.64
   Phthalate-4,5-cis-dihydrodiol + NAD → 4,5-Dihydroxyphthalate + NADH + H+  (cytosol)
   Genes: chrb:DK843_20170

Aminobenzoate degradation
1. Acylamide aminohydrolase, EC 3.5.1.4
   Benzamide + H2O → Benzoate + NH3  (cytosol)
   Genes: lagg:B0E33_10030

Kdo transfer to lipid IVA III (Chlamydia)
1. Cmp-3-Deoxy-D-Manno-Oct-2-Ulosonate:(Kdo)2-Lipid Iva 3-Deoxy-D-Manno-Oct-2-Ulosonate Transferase [(2->8) Glycosidic Bond-Forming], EC 2.4.99.14
   CMP-KDO + kdo2-lipid iva ⇌ Kdo3-lipid IVA + CMP + H+  (cytosol)
   Genes: pit:PIN17_A0931

Chloroalkane and chloroalkene degradation
1. Reduced Ferredoxin:Acetylene Oxidoreductase (Atp-Hydrolysing), EC 1.18.6.1
   Ethyne + H2O + ATP + H+ + Reducedferredoxin ⇌ Ethylene + ADP + Phosphate + Oxidizedferredoxin  (cytosol)
   Genes: taci:TDSAC_1033 or mvn:Mevan_1152

Lipoic acid metabolism
1. octanoyl-[acp]:protein N6-octanoyltransferase, EC 2.3.1.181
   Apoprotein + Octanoyl-ACP ⇌ Protein N6-(octanoyl)lysine + H+ + ACP  (cytosol)
   Genes: pah:Poras_1205

Limonene and pinene degradation
1. 4-isopropenyl-7-methyloxepan-2-one lactonohydrolase, EC 3.1.1.83
   (4S,7R)-4-Isopropenyl-7-methyl-2-oxo-oxepanone + H2O → (3S)-6-Hydroxy-3-isopropenyl-heptanoate + H+  (cytosol)
   Genes: lmoi:VV02_08280

superpathway of (Kdo)2-lipid A biosynthesis
1. D-Arabinose-5-Phosphate Aldose-Ketose-Isomerase, EC 5.3.1.13
   D-Ribulose5-phosphate ⇌ D-Arabinose5-phosphate  (cytosol)
   Genes: pit:PIN17_A1816

Tyrosine metabolism
1. 3-Fumarylpyruvate Fumarylhydrolase, EC 3.7.1.-, 3.7.1.20, 3.7.1.5
   3-Fumarylpyruvate + H2O → Pyruvate + H+ + Fumarate  (cytosol)
   Genes: bfb:VU15_18020

nylon-6 oligomer degradation
1. N-(6-Aminohexanoyl)-6-aminohexanoate amidohydrolase, EC 3.5.1.46
   N-(6-Aminohexanoyl)-6-aminohexanoate + H2O ⇌ 2 Epsilcapramine  (cytosol)
   Genes: ag:BAA05087

Ascorbate and aldarate metabolism
1. L-Gulono-1,4-lactone lactonohydrolase, EC 3.1.1.17, 3.1.1.25
   L-Gulonolactone + H2O ⇌ Gulonate + H+  (cytosol)
   Genes: add:HUW48_06260

stearate biosynthesis III (fungi)
1. Hexadecanoyl-[acyl-carrier-protein]:malonyl-[acyl-carrier-protein]  C-acyltransferase
   Palmitoyl-ACP + H+ + Malonyl-acyl-carrierprotein- → CO2 + ACP + 3-Oxostearoyl-[acp]  (cytosol)

C4 photosynthetic carbon assimilation cycle, NAD-ME type
1. L-alanine transport via diffusion (extracellular to periplasm)
   L-Alanine [extracellular] → L-Alanine [cytosol]

iron reduction and absorption
1. RXN-9458.ce
   2 Fe2+ [extracellular] → 2 Fe2+ [cytosol]